Cardiolipin Biosynthesis CL(a-13:0/18:0/i-19:0/23:0) (SMP0239687)

Organism: Homo sapiens
Category: Metabolite Pathway / Metabolic

Summary:
Cardiolipin (CL) is an important component of the inner mitochondrial membrane where it constitutes about 20% of the total lipid composition. It is essential for the optimal function of numerous enzymes that are involved in mitochondrial energy metabolism (Wikipedia). Cardiolipin biosynthesis occurs mainly in the mitochondria, but there also exists an alternative synthesis route for CDP-diacylglycerol that takes place in the endoplasmic reticulum. This second route may supplement this pathway. All membrane-localized enzymes are coloured dark green in the image. First, dihydroxyacetone phosphate (or glycerone phosphate) from glycolysis is used by the cytosolic enzyme glycerol-3-phosphate dehydrogenase [NAD(+)] to synthesize sn-glycerol 3-phosphate. Second, the mitochondrial outer membrane enzyme glycerol-3-phosphate acyltransferase esterifies an acyl-group to the sn-1 position of sn-glycerol 3-phosphate to form 1-acyl-sn-glycerol 3-phosphate (lysophosphatidic acid or LPA). Third, the enzyme 1-acyl-sn-glycerol-3-phosphate acyltransferase converts LPA into phosphatidic acid (PA or 1,2-diacyl-sn-glycerol 3-phosphate) by esterifying an acyl-group to the sn-2 position of the glycerol backbone. PA is then transferred to the inner mitochondrial membrane to continue cardiolipin synthesis. Fourth, magnesium-dependent phosphatidate cytidylyltransferase catalyzes the conversion of PA into CDP-diacylglycerol. Fifth, CDP-diacylglycerol--glycerol-3-phosphate 3-phosphatidyltransferase synthesizes phosphatidylglycerophosphate (PGP). Sixth, phosphatidylglycerophosphatase and protein-tyrosine phosphatase dephosphorylates PGP to form phosphatidylglycerol (PG). Last, cardiolipin synthase catalyzes the synthesis of cardiolipin by transferring a phosphatidyl group from a second CDP-diacylglycerol to PG. It requires a divalent metal cation cofactor.

Proteins:
Glycerol-3-phosphate dehydrogenase [NAD(+)], cytoplasmic (GPD1, P21695); 1-Acyl-sn-glycerol-3-phosphate acyltransferase epsilon (AGPAT5, Q9NUQ2); Phosphatidate cytidylyltransferase 2 (CDS2, O95674); CDP-diacylglycerol--glycerol-3-phosphate 3-phosphatidyltransferase, mitochondrial (PGS1, Q32NB8); Phosphatidylglycerophosphatase and protein-tyrosine phosphatase 1 (PTPMT1, Q8WUK0); Cardiolipin synthase (CRLS1, Q9UJA2); Glycerol-3-phosphate acyltransferase

Genes in the diagram:
GPAM

Metabolites:
Anteisotridecanoyl-CoA; Coenzyme A; Cytidine monophosphate; Cytidine triphosphate; Dihydroxyacetone phosphate; Glycerol 3-phosphate; Hydrogen Ion; LysoPA(a-13:0/0:0); NAD; NADH; PG(16:0/16:0); Phosphate; Pyrophosphate; Stearoyl-CoA; Water

Reactions among these elements:
1. Dihydroxyacetone phosphate + NADH => Glycerol 3-phosphate + NAD; catalysed by Glycerol-3-phosphate dehydrogenase [NAD(+)], cytoplasmic (GPD1)
2. Anteisotridecanoyl-CoA + Glycerol 3-phosphate => Coenzyme A + LysoPA(a-13:0/0:0); catalysed by Glycerol-3-phosphate acyltransferase (GPAM)

References:
PMID 16678169, PMID 21173190, PMID 22409430, PMID 16460752, PMID 24549054, PMID 7772607, PMID 14702039, PMID 17974005